2-Oxocarboxylic acid metabolism - Corynebacterium accolens
KEGG pathway cacc01210
Organism: Corynebacterium accolens (Prokaryotes > Bacteria > Actinomycetota > Corynebacterium)
Projected from a reference pathway through KEGG orthologs, so not all of it need apply to this organism.
Class: Pathway map

2-Oxocarboxylic acids, also called 2-oxo acids and alpha-keto acids, are the most elementary set of metabolites that includes pyruvate (2-oxopropanoate), 2-oxobutanoate, oxaloacetate (2-oxosuccinate) and 2-oxoglutarate. This diagram illustrates the architecture of chain extension and modification reaction modules for 2-oxocarboxylic acids. The chain extension module RM001 is a tricarboxylic pathway where acetyl-CoA derived carbon is used to extend the chain length by one. The chain modification modules RM002 (including RM032) and RM033, together with a reductive amination step (RC00006 or RC00036), generate basic and branched-chain amino acids, respectively. The modification module RM030 is used in the biosynthesis of glucosinolates, a class of plant secondary metabolites, for conversion to oxime followed by addition of thio-glucose moiety. Furthermore, the chain extension from 2-oxoadipate to 2-oxosuberate is followed by coenzyme B biosynthesis in methonogenic archaea.

Valine/isoleucine biosynthesis, pyruvate => valine / 2-oxobutanoate => isoleucine (module M00019, complete in this genome)
1) Pyruvate => (S)-2-Acetolactate. (S)-2-Acetolactate + CO2 <=> 2 Pyruvate (R00226, EC 2.2.1.6). Catalysed by acetolactate synthase I/II/III large subunit: ilvG (CACC_00545), ilvB (CACC_05555); acetolactate synthase I/III small subunit: ilvH (CACC_05560).
2) (S)-2-Acetolactate <=> 3-Hydroxy-3-methyl-2-oxobutanoic acid (R05071, EC 1.1.1.86). Catalysed by ketol-acid reductoisomerase: ilvC (CACC_05565).
3) 3-Hydroxy-3-methyl-2-oxobutanoic acid => (R)-2,3-Dihydroxy-3-methylbutanoate. (R)-2,3-Dihydroxy-3-methylbutanoate + NADP+ <=> 3-Hydroxy-3-methyl-2-oxobutanoic acid + NADPH + H+ (R04440, EC 1.1.1.86). Catalysed by ketol-acid reductoisomerase: ilvC.
  Alternative to steps 2-3: (S)-2-Acetolactate => (R)-2,3-Dihydroxy-3-methylbutanoate. (R)-2,3-Dihydroxy-3-methylbutanoate + NADP+ <=> (S)-2-Acetolactate + NADPH + H+ (R04439, EC 1.1.1.86). Catalysed by ketol-acid reductoisomerase: ilvC.
4) (R)-2,3-Dihydroxy-3-methylbutanoate => 3-Methyl-2-oxobutanoic acid. (R)-2,3-Dihydroxy-3-methylbutanoate <=> 3-Methyl-2-oxobutanoic acid + H2O (R04441, EC 4.2.1.9). Catalysed by dihydroxy-acid dehydratase: ilvD (CACC_05545).
5) 3-Methyl-2-oxobutanoic acid <=> L-Valine. L-Valine + 2-Oxoglutarate <=> 3-Methyl-2-oxobutanoic acid + L-Glutamate (R01214, EC 2.6.1.42). Catalysed by branched-chain amino acid aminotransferase: ilvE (CACC_08380).
6) New starting compound: 2-Oxobutanoate => (S)-2-Aceto-2-hydroxybutanoate. Pyruvate + 2-Oxobutanoate <=> (S)-2-Aceto-2-hydroxybutanoate + CO2 (R08648, EC 2.2.1.6). Catalysed by acetolactate synthase I/II/III large subunit: ilvG, ilvB; acetolactate synthase I/III small subunit: ilvH.
7) (S)-2-Aceto-2-hydroxybutanoate <=> (R)-3-Hydroxy-3-methyl-2-oxopentanoate (R05069, EC 1.1.1.86). Catalysed by ketol-acid reductoisomerase: ilvC.
8) (R)-3-Hydroxy-3-methyl-2-oxopentanoate => (R)-2,3-Dihydroxy-3-methylpentanoate. (R)-2,3-Dihydroxy-3-methylpentanoate + NADP+ <=> (R)-3-Hydroxy-3-methyl-2-oxopentanoate + NADPH + H+ (R05068, EC 1.1.1.86). Catalysed by ketol-acid reductoisomerase: ilvC.
9) (R)-2,3-Dihydroxy-3-methylpentanoate => (S)-3-Methyl-2-oxopentanoic acid. (R)-2,3-Dihydroxy-3-methylpentanoate <=> (S)-3-Methyl-2-oxopentanoic acid + H2O (R05070, EC 4.2.1.9). Catalysed by dihydroxy-acid dehydratase: ilvD.
10) (S)-3-Methyl-2-oxopentanoic acid <=> L-Isoleucine. L-Isoleucine + 2-Oxoglutarate <=> (S)-3-Methyl-2-oxopentanoic acid + L-Glutamate (R02199, EC 2.6.1.42). Catalysed by branched-chain amino acid aminotransferase: ilvE.

Citrate cycle, first carbon oxidation, oxaloacetate => 2-oxoglutarate (module M00010, complete in this genome)
1) Oxaloacetate + Acetyl-CoA => Citrate. Citrate + CoA <=> Acetyl-CoA + H2O + Oxaloacetate (R00351, EC 2.3.3.1, 2.3.3.5). Catalysed by citrate synthase: gltA2 (CACC_03875); 2-methylcitrate synthase: prpC2 (CACC_03030).
2) Citrate => Isocitrate. Citrate <=> cis-Aconitate + H2O (R01325, EC 4.2.1.3). Catalysed by aconitate hydratase: acn (CACC_06535). Then: Isocitrate <=> cis-Aconitate + H2O (R01900, EC 4.2.1.3). Catalysed by aconitate hydratase: acn. Alternatively: Citrate <=> Isocitrate (R01324, EC 4.2.1.3). Catalysed by aconitate hydratase: acn.
3) Isocitrate => 2-Oxoglutarate. Isocitrate + NADP+ <=> Oxalosuccinate + NADPH + H+ (R01899, EC 1.1.1.42). Catalysed by isocitrate dehydrogenase: icd (CACC_02920). Then: Oxalosuccinate <=> 2-Oxoglutarate + CO2 (R00268, EC 1.1.1.42). Catalysed by isocitrate dehydrogenase: icd. Alternatively: Isocitrate + NADP+ <=> 2-Oxoglutarate + CO2 + NADPH + H+ (R00267, EC 1.1.1.42). Catalysed by isocitrate dehydrogenase: icd.

Ornithine biosynthesis, glutamate => ornithine (module M00028, complete in this genome)
1) L-Glutamate => N-Acetyl-L-glutamate. Acetyl-CoA + L-Glutamate <=> CoA + N-Acetyl-L-glutamate (R00259, EC 2.3.1.1). Catalysed by glutamate N-acetyltransferase / amino-acid N-acetyltransferase: argJ (CACC_05925); N-acetylglutamate synthase: bar (CACC_10450).
2) N-Acetyl-L-glutamate => N-Acetyl-L-glutamate 5-phosphate. ATP + N-Acetyl-L-glutamate <=> ADP + N-Acetyl-L-glutamate 5-phosphate (R02649, EC 2.7.2.8). Catalysed by acetylglutamate kinase: argB (CACC_05930).
3) N-Acetyl-L-glutamate 5-phosphate => N-Acetyl-L-glutamate 5-semialdehyde. N-Acetyl-L-glutamate 5-semialdehyde + Orthophosphate + NADP+ <=> N-Acetyl-L-glutamate 5-phosphate + NADPH + H+ (R03443, EC 1.2.1.38). Catalysed by N-acetyl-gamma-glutamyl-phosphate reductase: argC (CACC_05920).
4) N-Acetyl-L-glutamate 5-semialdehyde => N-Acetylornithine. N-Acetylornithine + 2-Oxoglutarate <=> N-Acetyl-L-glutamate 5-semialdehyde + L-Glutamate (R02283, EC 2.6.1.11). Catalysed by acetylornithine/N-succinyldiaminopimelate aminotransferase: argD (CACC_05935).
5) N-Acetylornithine => L-Ornithine. N-Acetylornithine + L-Glutamate <=> L-Ornithine + N-Acetyl-L-glutamate (R02282, EC 2.3.1.35). Catalysed by glutamate N-acetyltransferase / amino-acid N-acetyltransferase: argJ.

Leucine biosynthesis, 2-oxoisovalerate => 2-oxoisocaproate (module M00432, complete in this genome)
1) 3-Methyl-2-oxobutanoic acid + Acetyl-CoA => alpha-Isopropylmalate. alpha-Isopropylmalate + CoA <=> Acetyl-CoA + 3-Methyl-2-oxobutanoic acid + H2O (R01213, EC 2.3.3.13). Catalysed by 2-isopropylmalate synthase: leuA (CACC_01055).
2) alpha-Isopropylmalate => (2R,3S)-3-Isopropylmalate. alpha-Isopropylmalate <=> 2-Isopropylmaleate + H2O (R03968, EC 4.2.1.33). Catalysed by 3-isopropylmalate/(R)-2-methylmalate dehydratase large subunit: leuC (CACC_05700); 3-isopropylmalate/(R)-2-methylmalate dehydratase small subunit: leuD (CACC_05705). Then: (2R,3S)-3-Isopropylmalate <=> 2-Isopropylmaleate + H2O (R04001, EC 4.2.1.33). Catalysed by 3-isopropylmalate/(R)-2-methylmalate dehydratase large subunit: leuC; 3-isopropylmalate/(R)-2-methylmalate dehydratase small subunit: leuD.
3) (2R,3S)-3-Isopropylmalate => 4-Methyl-2-oxopentanoate. (2R,3S)-3-Isopropylmalate + NAD+ <=> (2S)-2-Isopropyl-3-oxosuccinate + NADH + H+ (R04426, EC 1.1.1.85). Catalysed by 3-isopropylmalate dehydrogenase: leuB (CACC_05585). Then: 4-Methyl-2-oxopentanoate + CO2 <=> (2S)-2-Isopropyl-3-oxosuccinate (R01652). Non-enzymatic.

Isoleucine biosynthesis, pyruvate => 2-oxobutanoate (module M00535, partly present)
1) Pyruvate => (R)-2-Methylmalate. Reaction R07399. No gene is listed for this step.
2) (R)-2-Methylmalate => 2-Methylmaleate. (R)-2-Methylmalate <=> 2-Methylmaleate + H2O (R03896, EC 4.2.1.35). Catalysed by 3-isopropylmalate/(R)-2-methylmalate dehydratase large subunit: leuC; 3-isopropylmalate/(R)-2-methylmalate dehydratase small subunit: leuD.
3) 2-Methylmaleate => D-erythro-3-Methylmalate. 2-Methylmaleate + H2O <=> D-erythro-3-Methylmalate (R03898, EC 4.2.1.35). Catalysed by 3-isopropylmalate/(R)-2-methylmalate dehydratase large subunit: leuC; 3-isopropylmalate/(R)-2-methylmalate dehydratase small subunit: leuD.
4) D-erythro-3-Methylmalate => 2-Oxobutanoate. 2-Oxobutanoate + CO2 + NADH + H+ <=> D-erythro-3-Methylmalate + NAD+ (R00994, EC 1.1.1.85). Catalysed by 3-isopropylmalate dehydrogenase: leuB.

Further reactions
  L-Aspartate => 4-Phospho-L-aspartate. ATP + L-Aspartate <=> ADP + 4-Phospho-L-aspartate (R00480, EC 2.7.2.4). Catalysed by aspartate kinase: lysC (CACC_01070).
  4-Phospho-L-aspartate => L-Aspartate 4-semialdehyde. L-Aspartate 4-semialdehyde + Orthophosphate + NADP+ <=> 4-Phospho-L-aspartate + NADPH + H+ (R02291, EC 1.2.1.11). Catalysed by aspartate-semialdehyde dehydrogenase: asd (CACC_01075).
  2-Oxoglutarate <=> L-Glutamate. L-Alanine + 2-Oxoglutarate <=> Pyruvate + L-Glutamate (R00258, EC 2.6.1.2). Catalysed by alanine-synthesizing transaminase: alaA (CACC_10780).
  2-Oxoglutarate => Succinyl-CoA. 2-Oxoglutarate + CoA + NAD+ <=> Succinyl-CoA + CO2 + NADH + H+ (R08549, EC 1.2.1.105). Catalysed by dihydrolipoyl dehydrogenase: lpd1 (CACC_01355), lpd2 (CACC_01460); multifunctional 2-oxoglutarate metabolism enzyme: odhA (CACC_04965).
  2-Oxoadipate => Glutaryl-CoA. 2-Oxoadipate + CoA + NAD+ <=> Glutaryl-CoA + CO2 + NADH + H+ (R01933, EC 1.2.1.-). Catalysed by dihydrolipoyl dehydrogenase: lpd1, lpd2.
  Pyruvate => Acetyl-CoA. Pyruvate + CoA + NAD+ <=> Acetyl-CoA + CO2 + NADH + H+ (R00209, EC 1.2.1.104). Catalysed by pyruvate dehydrogenase E1 component: aceE (CACC_08580); dihydrolipoyl dehydrogenase: lpd1, lpd2; pyruvate dehydrogenase E2 component (dihydrolipoyllysine-residue acetyltransferase): aceF (CACC_08400).
  (S)-2-Acetolactate => (R)-Acetoin. (S)-2-Acetolactate <=> (R)-Acetoin + CO2 (R02948, EC 4.1.1.5). Catalysed by acetolactate decarboxylase: alsD (CACC_03165).
  3-Methyl-2-oxobutanoic acid => 2-Methylpropanoyl-CoA. 3-Methyl-2-oxobutanoic acid + CoA + NAD+ <=> 2-Methylpropanoyl-CoA + CO2 + NADH + H+ (R01210, EC 1.2.1.25). Catalysed by dihydrolipoyl dehydrogenase: lpd1, lpd2.
  2-Oxobutanoate <=> (S)-2-Aminobutanoate. (S)-2-Aminobutanoate + 2-Oxoglutarate <=> 2-Oxobutanoate + L-Glutamate (R10991, EC 2.6.1.42). Catalysed by branched-chain amino acid aminotransferase: ilvE.
  (S)-3-Methyl-2-oxopentanoic acid => (S)-2-Methylbutanoyl-CoA. (S)-3-Methyl-2-oxopentanoic acid + CoA + NAD+ <=> (S)-2-Methylbutanoyl-CoA + CO2 + NADH + H+ (R03171, EC 1.2.1.25). Catalysed by dihydrolipoyl dehydrogenase: lpd1, lpd2.
  alpha-Isopropylmalate => (2R,3S)-3-Isopropylmalate. (2R,3S)-3-Isopropylmalate <=> alpha-Isopropylmalate (R10170, EC 4.2.1.33). Catalysed by 3-isopropylmalate/(R)-2-methylmalate dehydratase large subunit: leuC; 3-isopropylmalate/(R)-2-methylmalate dehydratase small subunit: leuD.
  (2R,3S)-3-Isopropylmalate => 4-Methyl-2-oxopentanoate. (2R,3S)-3-Isopropylmalate + NAD+ <=> 4-Methyl-2-oxopentanoate + CO2 + NADH + H+ (R10052, EC 1.1.1.85). Catalysed by 3-isopropylmalate dehydrogenase: leuB.
  4-Methyl-2-oxopentanoate <=> L-Leucine. L-Leucine + 2-Oxoglutarate <=> 4-Methyl-2-oxopentanoate + L-Glutamate (R01090, EC 2.6.1.42). Catalysed by branched-chain amino acid aminotransferase: ilvE.
  4-Methyl-2-oxopentanoate => 3-Methylbutanoyl-CoA. 4-Methyl-2-oxopentanoate + CoA + NAD+ <=> 3-Methylbutanoyl-CoA + CO2 + NADH + H+ (R01651, EC 1.2.1.25). Catalysed by dihydrolipoyl dehydrogenase: lpd1, lpd2.
  2-(2'-Methylthio)ethylmalic acid <=> 3-(2'-Methylthio)ethylmalic acid (R08620, EC 4.2.1.170). Catalysed by 3-isopropylmalate/(R)-2-methylmalate dehydratase large subunit: leuC.
  Links 2-Oxo-5-methylthiopentanoic acid and Homomethionine. 2-Oxo-5-methylthiopentanoic acid + L-Amino acid <=> Homomethionine + 2-Oxo acid (R08622, EC 2.6.1.-). Catalysed by branched-chain amino acid aminotransferase: ilvE.
  2-(3'-Methylthio)propylmalic acid <=> 3-(3'-Methylthio)propylmalic acid (R08624, EC 4.2.1.170). Catalysed by 3-isopropylmalate/(R)-2-methylmalate dehydratase large subunit: leuC.
  Links 2-Oxo-6-methylthiohexanoic acid and Dihomomethionine. 2-Oxo-6-methylthiohexanoic acid + L-Amino acid <=> Dihomomethionine + 2-Oxo acid (R08626, EC 2.6.1.-). Catalysed by branched-chain amino acid aminotransferase: ilvE.
  2-(4'-Methylthio)butylmalic acid <=> 3-(4'-Methylthio)butylmalic acid (R08628, EC 4.2.1.170). Catalysed by 3-isopropylmalate/(R)-2-methylmalate dehydratase large subunit: leuC.
  2-(5'-Methylthio)pentylmalic acid <=> 3-(5'-Methylthio)pentylmalic acid (R08634, EC 4.2.1.170). Catalysed by 3-isopropylmalate/(R)-2-methylmalate dehydratase large subunit: leuC.
  2-(6'-Methylthio)hexylmalic acid <=> 3-(6'-Methylthio)hexylmalic acid (R08641, EC 4.2.1.170). Catalysed by 3-isopropylmalate/(R)-2-methylmalate dehydratase large subunit: leuC.
  2-(7'-Methylthio)heptylmalic acid <=> 3-(7'-Methylthio)heptylmalic acid (R08645, EC 4.2.1.170). Catalysed by 3-isopropylmalate/(R)-2-methylmalate dehydratase large subunit: leuC.

Modules complete in this genome
  Valine/isoleucine biosynthesis, pyruvate => valine / 2-oxobutanoate => isoleucine (M00019)
  Ornithine biosynthesis, glutamate => ornithine (M00028)
  Citrate cycle, first carbon oxidation, oxaloacetate => 2-oxoglutarate (M00010)
  Citrate cycle, second carbon oxidation, 2-oxoglutarate => oxaloacetate (M00011)
  Leucine biosynthesis, 2-oxoisovalerate => 2-oxoisocaproate (M00432)
  Pyruvate oxidation, pyruvate => acetyl-CoA (M00307)
